One subsystem of AGORA2 Escherichia coli E101, a genome-scale metabolic model of Escherichia coli E101, version 2.01: 22 reactions and 39 genes.

reaction | equation | compartment | EC | gene rule | PMID
aspartate kinase, irreversible | L-aspartate + ATP → 4-Phospho-L-aspartate + ADP | cytosol | - | 550685.3.14.peg or 550685.3.3260.peg or 550685.3.395.peg | -
aspartate-semialdehyde dehydrogenase | L-Aspartate 4-semialdehyde + NADP+ + phosphate ⇌ 4-Phospho-L-aspartate + H+ + NADPH | cytosol | 1.2.1.11 | 550685.3.1558_2.peg | -
choline dehydrogenase | Choline + NAD+ → betaine aldehyde + H+ + NADH | cytosol | 1.1.1.-, 1.1.1.1 | (WP_001159078.1 or ESOG_RS10855) or (WP_001362053.1 or ESOG_RS23220 or ESOG_RS20510 or WP_001362455.1 or ESOG_RS05400 or WP_001058802.1 or WP_000737325.1 or ESOG_RS10950 or ESOG_RS04515) | -
betaine-aldehyde dehydrogenase | betaine aldehyde + H2O + NAD+ → glycine betaine + 2 H+ + NADH | cytosol | 1.2.1.8 | ESOG_RS10860 | -
betaine-aldehyde dehydrogenase | betaine aldehyde + H2O + NADP+ → glycine betaine + 2 H+ + NADPH | cytosol | 1.2.1.8 | ESOG_RS10860 | -
homoserine dehydrogenase (NADH) | L-homoserine + NAD+ ⇌ L-Aspartate 4-semialdehyde + H+ + NADH | cytosol | 1.1.1.3 | 550685.3.14_1.peg or 550685.3.3260_1.peg | -
homoserine dehydrogenase (NADPH) | L-homoserine + NADP+ ⇌ L-Aspartate 4-semialdehyde + H+ + NADPH | cytosol | 1.1.1.3 | 550685.3.14.peg or 550685.3.3260.peg | -
homoserine kinase | ATP + L-homoserine → ADP + H+ + O-phosphonato-L-homoserine(2-) | cytosol | 2.7.1.39 | 550685.3.13_6.peg | -
Threonine Synthase | H2O + O-phosphonato-L-homoserine(2-) → phosphate + L-threonine | cytosol | 4.2.3.1 | 550685.3.12.peg | -
Threonine aldolase | L-threonine → Acetaldehyde + Glycine | cytosol | - | 550685.3.767.peg | -
glycine-cleavage complex | Glycine + H+ + Lipoylprotein → S-Aminomethyldihydrolipoylprotein + CO2 | cytosol | 1.4.4.2 | ESOG_RS14960 | -
glycine cleavage complex | S-Aminomethyldihydrolipoylprotein + 5,6,7,8-Tetrahydrofolate → Dihydrolipolprotein + 5,10-Methylenetetrahydrofolate + Ammonium | cytosol | 2.1.2.10 | (ESOG_RS14970 and ESOG_RS14965) or (ESOG_RS07825 or WP_001028618.1) | -
glycine-cleavage complex | Dihydrolipolprotein + NAD+ → H+ + Lipoylprotein + NADH | cytosol | 1.8.1.4 | ESOG_RS13695 or (ESOG_RS14960 and ESOG_RS14965) or (unknown gene and ESOG_RS14965 and unknown gene) | -
Glycine Hydroxymethyltransferase, Reversible | L-serine + 5,6,7,8-Tetrahydrofolate ⇌ Glycine + H2O + 5,10-Methylenetetrahydrofolate | cytosol | 2.1.2.1 | 550685.3.3328.peg | -
glycine C-acetyltransferase | Acetyl-CoA + Glycine ⇌ L-2-amino-3-oxobutanoic acid + CoA | cytosol | 2.3.1.29 | 550685.3.1383_5.peg or 550685.3.3922_4.peg | -
L-threonine dehydrogenase | NAD+ + L-threonine → L-2-amino-3-oxobutanoic acid + H+ + NADH | cytosol | 1.1.1.103 | 550685.3.3921.peg | -
L-Threonine Deaminase | L-threonine → 2-Oxobutanoate + Ammonium | cytosol | 4.3.1.19 | 550685.3.1248_2.peg or 550685.3.3971_3.peg | -
O-carbamoyl-L-serine ammonia-lyase (decarboxylating; pyruvate-forming) | H2O + H+ + O-Carbamoyl-L-serine ⇌ CO2 + 2 Ammonium + Pyruvate | cytosol | - | WP_000626404.1 | -
3-Phospho-D-glycerateNAD+ 2-oxidoreductase | 3-Phospho-D-glycerate + NAD+ ⇌ 3-phosphonatooxypyruvate(3-) + H+ + NADH | cytosol | 1.1.1.95 | 550685.3.515.peg | -
Phosphoserine Transaminase | 3-phosphonatooxypyruvate(3-) + L-glutamate → 2-Oxoglutarate + O-Phospho-L-serine | cytosol | 2.6.1.52 | 550685.3.805_2.peg | -
Phosphoserine Phosphatase (L-Serine) | H2O + O-Phospho-L-serine → phosphate + L-serine | cytosol | 3.1.3.3 | 550685.3.29_4.peg | -
d_Serine deaminase | D-serine → Ammonium + Pyruvate | cytosol | 4.3.1.18 | ESOG_RS02920 or WP_000426463.1 | -

Genes: 550685.3.1558_2.peg, 550685.3.14.peg, 550685.3.3260.peg, 550685.3.395.peg, ESOG_RS10860, WP_001159078.1, ESOG_RS10855, WP_001362053.1, ESOG_RS23220, ESOG_RS20510, WP_001362455.1, ESOG_RS05400, WP_001058802.1, WP_000737325.1, ESOG_RS10950, ESOG_RS04515, ESOG_RS14960, ESOG_RS14970, ESOG_RS14965, ESOG_RS07825, WP_001028618.1, ESOG_RS13695, 550685.3.3328.peg, 550685.3.1383_5.peg, 550685.3.3922_4.peg, 550685.3.14_1.peg, 550685.3.3260_1.peg, 550685.3.13_6.peg, WP_000626404.1, 550685.3.515.peg, 550685.3.805_2.peg, 550685.3.29_4.peg, ESOG_RS02920, WP_000426463.1, 550685.3.767.peg, 550685.3.3921.peg, 550685.3.1248_2.peg, 550685.3.3971_3.peg, 550685.3.12.peg

Subsystem: Glycine, serine, alanine, and threonine metabolism